One subsystem of ecModel (SysBioChalmers/EnzymeConstrained_humanModels), a genome-scale metabolic model of Homo sapiens: 26 reactions and 19 genes.
The model file names no subsystems; reactions are grouped by the subsystem or pathway that their identifiers have in BiGG, VMH, KEGG or MetaCyc, so a group may be only a fragment of its pathway.

- (13Z)-eicosenoyl-CoA + FAD -> pmet_HMR_3240 in the mitochondria. (arm), encoded by ACADVL or ACADL or ACADM or ACAD9.
- H2O + trans,cis-2,13-eicosadienoyl-CoA -> pmet_HMR_3241 in the mitochondria. (arm), encoded by HADHA or ECHS1.
- 3(S)-hydroxy-13-cis-eicosenoyl-CoA + NAD+ -> pmet_HMR_3242 in the mitochondria. (arm), encoded by HSD17B10 or HADHA or HADH.
- 3-oxo-13-cis-eicosenoyl-CoA + CoA -> pmet_HMR_3243 in the mitochondria. (arm), encoded by HADHA or HADHB or ACAA2.
- cis-vaccenoyl-CoA + FAD -> pmet_HMR_3244 in the mitochondria. (arm), encoded by ACADVL or ACADL or ACADM or ACAD9.
- H2O + trans,cis-octadeca-2,11-dienoyl-CoA -> pmet_HMR_3245 in the mitochondria. (arm), encoded by HADHA or ECHS1.
- (S)-3-hydroxy-11-cis-octadecenoyl-CoA + NAD+ -> pmet_HMR_3246 in the mitochondria. (arm), encoded by HSD17B10 or HADHA or HADH.
- 3-oxo-11-cis-octadecenoyl-CoA + CoA -> pmet_HMR_3247 in the mitochondria. (arm), encoded by HADHA or HADHB or ACAA2.
- FAD + palmitoleoyl-CoA -> pmet_HMR_3250 in the mitochondria. (arm), encoded by ACADVL or ACADL or ACADM or ACAD9.
- H2O + trans,cis-hexadeca-2,9-dienoyl-CoA -> pmet_HMR_3252 in the mitochondria. (arm), encoded by HADHA or ECHS1.
- (S)-3-hydroxypalmitoleoyl-CoA + NAD+ -> pmet_HMR_3254 in the mitochondria. (arm), encoded by HSD17B10 or HADHA or HADH.
- 3-oxopalmitoleoyl-CoA + CoA -> pmet_HMR_3256 in the mitochondria. (arm), encoded by HADHA or HADHB or ACAA2.
- (7Z)-tetradecenoyl-CoA + FAD -> pmet_HMR_3258 in the mitochondria. (arm), encoded by ACADVL or ACADL or ACADM or ACAD9.
- H2O + trans,cis-myristo-2,7-dienoyl-CoA -> pmet_HMR_3260 in the mitochondria. (arm), encoded by HADHA or ECHS1.
- cis-(3S)-hydroxytetradec-7-enoyl-CoA + NAD+ -> pmet_HMR_3262 in the mitochondria. (arm), encoded by HSD17B10 or HADHA or HADH.
- 3-oxomyrist-7-enoyl-CoA + CoA -> pmet_HMR_3264 in the mitochondria. (arm), encoded by HADHA or HADHB or ACAA2.
- (2E)-dodecenoyl-CoA -> pmet_HMR_3272 in the mitochondria. (arm), encoded by ECH1 or ECI1 or ECI2.
- (13Z)-eicosenoyl-CoA + O2 -> pmet_HMR_3356 in the peroxisome. (arm), encoded by ACOX3 or ACOX1.
- H2O [peroxisome] + trans,cis-2,13-eicosadienoyl-CoA [peroxisome] + 1.52877e-07 prot_Q08426 [extracellular] -> 3(S)-hydroxy-13-cis-eicosenoyl-CoA [peroxisome]. (No1), encoded by EHHADH.
- 3(S)-hydroxy-13-cis-eicosenoyl-CoA + NAD+ -> pmet_HMR_3358 in the peroxisome. (arm), encoded by EHHADH or HSD17B4.
- 3-oxo-13-cis-eicosenoyl-CoA + CoA -> pmet_HMR_3359 in the peroxisome. (arm), encoded by ACAA1 or MYO5B.
- cis-vaccenoyl-CoA + O2 -> pmet_HMR_3360 in the peroxisome. (arm), encoded by ACOX3 or ACOX1.
- H2O [peroxisome] + trans,cis-octadeca-2,11-dienoyl-CoA [peroxisome] + 1.52877e-07 prot_Q08426 [extracellular] -> (S)-3-hydroxy-11-cis-octadecenoyl-CoA [peroxisome]. (No1), encoded by EHHADH.
- (S)-3-hydroxy-11-cis-octadecenoyl-CoA + NAD+ -> pmet_HMR_3362 in the peroxisome. (arm), encoded by EHHADH or HSD17B4.
- 3-oxo-11-cis-octadecenoyl-CoA + CoA -> pmet_HMR_3363 in the peroxisome. (arm), encoded by ACAA1 or MYO5B.
- (5Z)-dodecenoyl-CoA -> pmet_HMR_3272_REV in the mitochondria. (reversible) (arm), encoded by ECH1 or ECI1 or ECI2.

Genes: ACADVL, ACADL, ACADM, ACAD9, HADHA, ECHS1, HSD17B10, HADH, HADHB, ACAA2, ECH1, ECI1, ECI2, ACOX3, ACOX1, EHHADH, HSD17B4, ACAA1, MYO5B

Subsystem: Beta oxidation of unsaturated fatty acids (n-7) (mitochondrial)